One subsystem of B theta (franciscozorrilla/Chalmers-iGEM2018), a genome-scale metabolic model of an organism or community that the file does not name: 11 reactions.

1. N-Acetyl-D-glucosamine transport
   N-Acetyl-D-glucosamine [e] => N-Acetyl-D-glucosamine [c_bth]

2. D-glucosamine transport via PEP:Pyr PTS (periplasm)
   D-Glucosamine [e] => D-Glucosamine [c_bth]

3. D-Fructuronate exchange
   D-Fructuronate [e] => D-Fructuronate [c_bth]

4. H2 Transport
   H2 [e] <=> H2 [c_bth]

5. MaltoreTransport
   Maltose [e] => Maltose [c_bth]

6. Maltohexaose exchange
   Maltohexaose [e] => Maltohexaose [c_bth]

7. MannoseTransport
   D-Mannose [e] => D-Mannose [c_bth]

8. RiboseTransport
   D-Ribose [e] => D-Ribose [c_bth]

9. Propanoate transport
   Propanoate [c_bth] => Propanoate [e]

10. TrehaloseTransport
   Trehalose [e] => Trehalose [p]

11. N-Acetyl-D-mannosamine exchange
   N-Acetyl-D-mannosamine [e] => N-Acetyl-D-mannosamine [c_bth]

Subsystem: Transport reaction